Pathway: One carbon pool by folate - Streptococcus suis SS12 (serotype 1/2)
KEGG pathway suo00670
Organism: Streptococcus suis SS12 (serotype 1/2) (Prokaryotes > Bacteria > Bacilli > Streptococcus)
The steps and any description are KEGG's general ones. This genome's genes are matched to them by orthology.
Class: Metabolism > Metabolism of cofactors and vitamins

## C1-unit interconversion, prokaryotes (module M00140, complete in this genome)
(1) Tetrahydrofolate <=> 5,10-Methylenetetrahydrofolate. 5,10-Methylenetetrahydrofolate + Glycine + H2O <=> Tetrahydrofolate + L-Serine (R00945, EC 2.1.2.1). Catalysed by glycine hydroxymethyltransferase: glyA (SSU12_0794).
(2) 5,10-Methylenetetrahydrofolate <=> 5,10-Methenyltetrahydrofolate. 5,10-Methylenetetrahydrofolate + NADP+ <=> 5,10-Methenyltetrahydrofolate + NADPH (R01220, EC 1.5.1.5). Catalysed by methylenetetrahydrofolate dehydrogenase (NADP+) / methenyltetrahydrofolate cyclohydrolase: SSU12_0457.
(3) 5,10-Methenyltetrahydrofolate <=> 10-Formyltetrahydrofolate. 5,10-Methenyltetrahydrofolate + H2O <=> 10-Formyltetrahydrofolate + H+ (R01655, EC 3.5.4.9). Catalysed by methylenetetrahydrofolate dehydrogenase (NADP+) / methenyltetrahydrofolate cyclohydrolase: SSU12_0457.
(4) 10-Formyltetrahydrofolate <=> Tetrahydrofolate. Tetrahydrofolate + Formate + ATP <=> ADP + Orthophosphate + 10-Formyltetrahydrofolate (R00943, EC 6.3.4.3). Catalysed by formate--tetrahydrofolate ligase: SSU12_0645.

## Further reactions
- 5,10-Methylenetetrahydrofolate <=> Dihydrofolate. dUMP + 5,10-Methylenetetrahydrofolate <=> Dihydrofolate + dTMP (R02101, EC 2.1.1.45). Catalysed by thymidylate synthase: thyA (SSU12_0777).
- Dihydrofolate <=> Tetrahydrofolate. Tetrahydrofolate + NAD+ <=> Dihydrofolate + NADH + H+ (R00936, EC 1.5.1.3). Catalysed by dihydrofolate reductase: SSU12_0778.
- Dihydrofolate <=> Tetrahydrofolate. Tetrahydrofolate + NADP+ <=> Dihydrofolate + NADPH + H+ (R00939, EC 1.5.1.3). Catalysed by dihydrofolate reductase: SSU12_0778.
- 5,10-Methylenetetrahydrofolate => 5-Methyltetrahydrofolate. 5-Methyltetrahydrofolate + NAD+ <=> 5,10-Methylenetetrahydrofolate + NADH + H+ (R07168, EC 1.5.1.54). Catalysed by methylenetetrahydrofolate reductase (NADH): SSU12_1717.
- Folinic acid => 5,10-Methenyltetrahydrofolate. ATP + Folinic acid + H+ <=> ADP + Orthophosphate + 5,10-Methenyltetrahydrofolate (R02301, EC 6.3.3.2). Catalysed by 5-formyltetrahydrofolate cyclo-ligase: SSU12_1979.
- 5,10-Methenyltetrahydrofolate => Tetrahydrofolate. 5'-Phosphoribosylglycinamide + 5,10-Methenyltetrahydrofolate + H2O <=> 5'-Phosphoribosyl-N-formylglycinamide + Tetrahydrofolate (R04326, EC 2.1.2.2). Catalysed by phosphoribosylglycinamide formyltransferase 1: purN (SSU12_0031).
- 10-Formyltetrahydrofolate => Tetrahydrofolate. L-Methionyl-tRNA + 10-Formyltetrahydrofolate <=> Tetrahydrofolate + N-Formylmethionyl-tRNA (R03940, EC 2.1.2.9). Catalysed by methionyl-tRNA formyltransferase: fmt (SSU12_0389).
- 10-Formyltetrahydrofolate <=> Tetrahydrofolate. 10-Formyltetrahydrofolate + 5'-Phosphoribosylglycinamide <=> Tetrahydrofolate + 5'-Phosphoribosyl-N-formylglycinamide (R04325, EC 2.1.2.2). Catalysed by phosphoribosylglycinamide formyltransferase 1: purN.
- 10-Formyltetrahydrofolate <=> Tetrahydrofolate. 10-Formyltetrahydrofolate + 1-(5'-Phosphoribosyl)-5-amino-4-imidazolecarboxamide <=> Tetrahydrofolate + 1-(5'-Phosphoribosyl)-5-formamido-4-imidazolecarboxamide (R04560, EC 2.1.2.3). Catalysed by phosphoribosylaminoimidazolecarboxamide formyltransferase / IMP cyclohydrolase: purH (SSU12_0032).
- Folate => Tetrahydrofolate. Tetrahydrofolate + 2 NAD+ <=> Folate + 2 NADH + 2 H+ (R00937, EC 1.5.1.3). Catalysed by dihydrofolate reductase: SSU12_0778.
- Folate => Tetrahydrofolate. Tetrahydrofolate + 2 NADP+ <=> Folate + 2 NADPH + 2 H+ (R00940, EC 1.5.1.3). Catalysed by dihydrofolate reductase: SSU12_0778.
- Folate <=> Dihydrofolate. Dihydrofolate + NAD+ <=> Folate + NADH + H+ (R02235, EC 1.5.1.3). Catalysed by dihydrofolate reductase: SSU12_0778.
- Folate <=> Dihydrofolate. Dihydrofolate + NADP+ <=> Folate + NADPH + H+ (R02236, EC 1.5.1.3). Catalysed by dihydrofolate reductase: SSU12_0778.

## Modules complete in this genome
- C1-unit interconversion, prokaryotes (M00140)
